I46 (AGStecher/OMM12-Resource): cob(II)yrinate a,c-diamide biosynthesis II (late cobalt incorporation)
Organism: [Clostridium] innocuum
3 reactions and 1 gene.

reaction | equation | compartment | EC | gene rule | PMID
rxn02287_c0: S-Adenosyl-L-methionine:uroporphyrin-III C-methyltransferase | 2 S-Adenosyl-L-methionine + UroporphyrinogenIII ⇌ H+ + 2 S-Adenosyl-homocysteine + Precorrin 2 | cytosol | 2.1.1.107 | QQR26633_1 | -
rxn05005_c0: S-adenosyl-L-methionine:uroporphyrinogen-III C-methyltransferase | S-Adenosyl-L-methionine + UroporphyrinogenIII ⇌ H+ + S-Adenosyl-homocysteine + Precorrin 1 | cytosol | 2.1.1.107 | QQR26633_1 | -
rxn05006_c0: S-adenosyl-L-methionine:precorrin-1 C-methyltransferase | S-Adenosyl-L-methionine + Precorrin 1 ⇌ S-Adenosyl-homocysteine + Precorrin 2 | cytosol | 2.1.1.107 | QQR26633_1 | -